# Cardiolipin Biosynthesis CL(10:0/i-15:0/18:2(9Z,11Z)/i-19:0) (PW183145)

Organism: Homo sapiens
Category: Metabolic

## Summary
Cardiolipin (CL) is an important component of the inner mitochondrial membrane where it constitutes about 20% of the total lipid composition. It is essential for the optimal function of numerous enzymes that are involved in mitochondrial energy metabolism (Wikipedia). Cardiolipin biosynthesis occurs mainly in the mitochondria, but there also exists an alternative synthesis route for CDP-diacylglycerol that takes place in the endoplasmic reticulum. This second route may supplement this pathway. All membrane-localized enzymes are coloured dark green in the image. First, dihydroxyacetone phosphate (or glycerone phosphate) from glycolysis is used by the cytosolic enzyme glycerol-3-phosphate dehydrogenase [NAD(+)] to synthesize sn-glycerol 3-phosphate. Second, the mitochondrial outer membrane enzyme glycerol-3-phosphate acyltransferase esterifies an acyl-group to the sn-1 position of sn-glycerol 3-phosphate to form 1-acyl-sn-glycerol 3-phosphate (lysophosphatidic acid or LPA). Third, the enzyme 1-acyl-sn-glycerol-3-phosphate acyltransferase converts LPA into phosphatidic acid (PA or 1,2-diacyl-sn-glycerol 3-phosphate) by esterifying an acyl-group to the sn-2 position of the glycerol backbone. PA is then transferred to the inner mitochondrial membrane to continue cardiolipin synthesis. Fourth, magnesium-dependent phosphatidate cytidylyltransferase catalyzes the conversion of PA into CDP-diacylglycerol. Fifth, CDP-diacylglycerol--glycerol-3-phosphate 3-phosphatidyltransferase synthesizes phosphatidylglycerophosphate (PGP). Sixth, phosphatidylglycerophosphatase and protein-tyrosine phosphatase dephosphorylates PGP to form phosphatidylglycerol (PG). Last, cardiolipin synthase catalyzes the synthesis of cardiolipin by transferring a phosphatidyl group from a second CDP-diacylglycerol to PG. It requires a divalent metal cation cofactor.

## Reactions among these elements
1. Dihydroxyacetone phosphate + NADH => Glycerol 3-phosphate + NAD; enzyme: Glycerol-3-phosphate dehydrogenase [NAD(+)], cytoplasmic (GPD1)
2. Decanoyl-CoA + Glycerol 3-phosphate => Coenzyme A + LysoPA(10:0/0:0); enzyme: Glycerol-3-phosphate acyltransferase (GPAM), glycerol-3-phosphate acyltransferase
3. LysoPA(10:0/0:0) + Isopentadecanoyl-CoA => Coenzyme A + PA(10:0/i-15:0); enzyme: 1-Acyl-sn-glycerol-3-phosphate acyltransferase epsilon

## Proteins
Glycerol-3-phosphate dehydrogenase [NAD(+)], cytoplasmic (GPD1, P21695); 1-Acyl-sn-glycerol-3-phosphate acyltransferase epsilon (AGPAT5, Q9NUQ2); Phosphatidate cytidylyltransferase 2 (CDS2, O95674); CDP-diacylglycerol--glycerol-3-phosphate 3-phosphatidyltransferase, mitochondrial (PGS1, Q32NB8); Phosphatidylglycerophosphatase and protein-tyrosine phosphatase 1 (PTPMT1, Q8WUK0); Cardiolipin synthase (CRLS1, Q9UJA2); Glycerol-3-phosphate acyltransferase

## Genes in the diagram
GPAM

## Metabolites
CDP-DG(18:2(9Z,11Z)/i-19:0); Coenzyme A; Cytidine monophosphate; Cytidine triphosphate; Decanoyl-CoA; Dihydroxyacetone phosphate; Glycerol 3-phosphate; Hydrogen Ion; Isopentadecanoyl-CoA; LysoPA(10:0/0:0); NAD; NADH; PA(10:0/i-15:0); PG(16:0/16:0); Phosphate; Pyrophosphate; Water

## References
PMID 16678169, PMID 21173190, PMID 22409430, PMID 18238778